Glutathione metabolism in Segatella copri
Subsystem of 165179.0 (lanl/friendlyNets), a genome-scale metabolic model of Segatella copri. It holds 3 reactions and 2 genes.
The model file names no subsystems; reactions are grouped by the subsystem or pathway that their identifiers have in BiGG, VMH, KEGG or MetaCyc, so a group may be only a fragment of its pathway.

- 2 GSH + H2O2 → Oxidized glutathione + 2 H2O in the cytosol. Glutathione:hydrogen-peroxide oxidoreductase (EC 1.11.1.9), encoded by QNT66422.1.
- H2O + GSH → L-Glutamate + Cys-Gly in the cytosol. glutathione gamma-glutamylaminopeptidase (EC 2.3.2.2, 3.4.19.13), no gene assigned.
- Cys-Gly + H2O ⇌ Glycine + L-Cysteine in the cytosol. L-cysteinylglycine dipeptidase (EC 3.4.11.1, 3.4.11.2, 3.4.11.23), encoded by QNT66009.1.